Glycerolipid metabolism - Francisella philomiragia subsp. philomiragia ATCC 25015 O#319L
KEGG pathway fpt00561
Organism: Francisella philomiragia subsp. philomiragia ATCC 25015 O#319L (Prokaryotes > Bacteria > other Gammaproteobacteria > Francisella)
Genes are placed on KEGG's reference pathway by orthology. The organism may not use every step.
Class: Metabolism > Lipid metabolism

[Reactions]
1-Acyl-sn-glycerol 3-phosphate => Phosphatidate. Phosphatidate + CoA <=> 1-Acyl-sn-glycerol 3-phosphate + Acyl-CoA (R02241, EC 2.3.1.51). Catalysed by 1-acyl-sn-glycerol-3-phosphate acyltransferase: BZ13_1177, BZ13_1178.
Glycerol => sn-Glycerol 3-phosphate. ATP + Glycerol <=> ADP + sn-Glycerol 3-phosphate (R00847, EC 2.7.1.30). Catalysed by glycerol kinase: glpK (BZ13_1003).
Acyl phosphate + sn-Glycerol 3-phosphate => 1-Acyl-sn-glycerol 3-phosphate. Acyl phosphate + sn-Glycerol 3-phosphate <=> 1-Acyl-sn-glycerol 3-phosphate + Orthophosphate (R12241, EC 2.3.1.275). Catalysed by acyl phosphate:glycerol-3-phosphate acyltransferase: plsY (BZ13_479).
